Ubiquinone and other terpenoid-quinone biosynthesis - Altererythrobacter sp. N1
KEGG pathway altn00130
Organism: Altererythrobacter sp. N1 (Prokaryotes > Bacteria > Alphaproteobacteria > Altererythrobacter)
The steps and any description are KEGG's general ones. This genome's genes are matched to them by orthology.
Only part of this genome's gene assignments is listed here.
Class: Metabolism > Metabolism of cofactors and vitamins

[Reactions]
- 4-Hydroxybenzoate + all-trans-Polyprenyl diphosphate => 4-Hydroxy-3-polyprenylbenzoate. all-trans-Polyprenyl diphosphate + 4-Hydroxybenzoate <=> 4-Hydroxy-3-polyprenylbenzoate + Diphosphate (R05000, EC 2.5.1.39). Catalysed by 4-hydroxybenzoate polyprenyltransferase: ubiA (LBX01_00410).
- 2-Polyprenyl-6-hydroxyphenol => 2-Polyprenyl-6-methoxyphenol. 2-Polyprenyl-6-hydroxyphenol + S-Adenosyl-L-methionine <=> 2-Polyprenyl-6-methoxyphenol + S-Adenosyl-L-homocysteine (R08769, EC 2.1.1.222). Catalysed by 2-polyprenyl-6-hydroxyphenyl methylase / 3-demethylubiquinone-9 3-methyltransferase: ubiG (LBX01_08180).
- 3-Demethylubiquinol => Ubiquinol. S-Adenosyl-L-methionine + 3-Demethylubiquinol <=> S-Adenosyl-L-homocysteine + Ubiquinol (R12657, EC 2.1.1.64). Catalysed by 2-polyprenyl-6-hydroxyphenyl methylase / 3-demethylubiquinone-9 3-methyltransferase: ubiG.
